# Cardiolipin Biosynthesis CL(i-14:0/i-17:0/a-17:0/i-15:0)[rac] (PW549922)

Organism: Mus musculus
Category: Metabolic
Propagated by homology from PW477156

## Summary
Cardiolipin (CL) is an important component of the inner mitochondrial membrane where it constitutes about 20% of the total lipid composition. It is essential for the optimal function of numerous enzymes that are involved in mitochondrial energy metabolism (Wikipedia). Cardiolipin biosynthesis occurs mainly in the mitochondria, but there also exists an alternative synthesis route for CDP-diacylglycerol that takes place in the endoplasmic reticulum. This second route may supplement this pathway. All membrane-localized enzymes are coloured dark green in the image. First, dihydroxyacetone phosphate (or glycerone phosphate) from glycolysis is used by the cytosolic enzyme glycerol-3-phosphate dehydrogenase [NAD(+)] to synthesize sn-glycerol 3-phosphate. Second, the mitochondrial outer membrane enzyme glycerol-3-phosphate acyltransferase esterifies an acyl-group to the sn-1 position of sn-glycerol 3-phosphate to form 1-acyl-sn-glycerol 3-phosphate (lysophosphatidic acid or LPA). Third, the enzyme 1-acyl-sn-glycerol-3-phosphate acyltransferase converts LPA into phosphatidic acid (PA or 1,2-diacyl-sn-glycerol 3-phosphate) by esterifying an acyl-group to the sn-2 position of the glycerol backbone. PA is then transferred to the inner mitochondrial membrane to continue cardiolipin synthesis. Fourth, magnesium-dependent phosphatidate cytidylyltransferase catalyzes the conversion of PA into CDP-diacylglycerol. Fifth, CDP-diacylglycerol--glycerol-3-phosphate 3-phosphatidyltransferase synthesizes phosphatidylglycerophosphate (PGP). Sixth, phosphatidylglycerophosphatase and protein-tyrosine phosphatase dephosphorylates PGP to form phosphatidylglycerol (PG). Last, cardiolipin synthase catalyzes the synthesis of cardiolipin by transferring a phosphatidyl group from a second CDP-diacylglycerol to PG. It requires a divalent metal cation cofactor.

## Reactions among these elements
1. Dihydroxyacetone phosphate + NADH => Glycerol 3-phosphate + NAD; catalysed by Glycerol-3-phosphate dehydrogenase [NAD(+)], cytoplasmic (Gpd1)
2. Isotetradecanoyl-CoA + Glycerol 3-phosphate => Coenzyme A + LysoPA(i-14:0/0:0); catalysed by Glycerol-3-phosphate acyltransferase
3. LysoPA(i-14:0/0:0) + Isoheptadecanoyl-CoA => PA(i-14:0/i-17:0) + Coenzyme A; catalysed by 1-Acyl-sn-glycerol-3-phosphate acyltransferase epsilon
4. Cytidine triphosphate + PA(i-14:0/i-17:0) => Pyrophosphate + CDP-DG(i-14:0/i-17:0); catalysed by Phosphatidate cytidylyltransferase 2
5. CDP-DG(i-14:0/i-17:0) + Glycerol 3-phosphate => PGP(i-14:0/i-17:0) + Cytidine monophosphate; catalysed by CDP-diacylglycerol--glycerol-3-phosphate 3-phosphatidyltransferase, mitochondrial

## Proteins
Glycerol-3-phosphate dehydrogenase [NAD(+)], cytoplasmic (Gpd1, P13707); Glycerol-3-phosphate dehydrogenase [NAD(+)], cytoplasmic (Gpd1, Q5DTS5); 1-Acyl-sn-glycerol-3-phosphate acyltransferase epsilon (Agpat5, Q9D1E8); 1-acyl-sn-glycerol-3-phosphate acyltransferase epsilon (Agpat5, Q8CGN6); Phosphatidate cytidylyltransferase 2 (Cds2, Q99L43); Phosphatidate cytidylyltransferase 2 (Cds2, Q6NSU1); CDP-diacylglycerol--glycerol-3-phosphate 3-phosphatidyltransferase, mitochondrial (Pgs1, Q8BHF7); CDP-diacylglycerol--glycerol-3-phosphate 3-phosphatidyltransferase, mitochondrial (Pgs1, Q8R4R7); Phosphatidylglycerophosphatase and protein-tyrosine phosphatase 1 (Ptpmt1, Q66GT5); Phosphatidylglycerophosphatase and protein-tyrosine phosphatase 1 (Ptpmt1, Q9D622); Glycerol-3-phosphate acyltransferase; Cardiolipin synthase

## Genes in the diagram
Gpam, Crls1

## Metabolites
CDP-DG(a-17:0/i-15:0); CDP-DG(i-14:0/i-17:0); Coenzyme A; Cytidine monophosphate; Cytidine triphosphate; Dihydroxyacetone phosphate; Glycerol 3-phosphate; Hydrogen Ion; Isoheptadecanoyl-CoA; Isotetradecanoyl-CoA; LysoPA(i-14:0/0:0); NAD; NADH; PA(i-14:0/i-17:0); PG(16:0/16:0); PGP(i-14:0/i-17:0); Phosphate; Pyrophosphate; Water